One subsystem of iMM1415 (pascalaldo/bigg_models_data), a genome-scale metabolic model of Mus musculus: 45 reactions and 43 genes.

1. UDP-D-galactose:D-xylose galactosyltransferase, Golgi apparatus
   Xyl-L-Ser (protein) + UDPgalactose -> H+ + Gal-Xyl-L-Ser (protein) + UDP C9H11N2O12P2  (Golgi apparatus)
   Genes: B4galt7

2. UDP-D-galactose:galactosylxylose galactosyltransferase, Golgi apparatus, EC 2.4.1.134
   UDPgalactose + Gal-Xyl-L-Ser (protein) -> H+ + UDP C9H11N2O12P2 + (Gal)2-Xyl-L-Ser (protein)  (Golgi apparatus)
   Genes: B3galt6

3. UDP-D-glucuronate:galactosylgalactosylxylose glucuronosyltransferase, Golgi apparatus
   UDP-D-glucuronate + (Gal)2-Xyl-L-Ser (protein) -> H+ + UDP C9H11N2O12P2 + cs,hs_linkage  (Golgi apparatus)
   Genes: (B3gat1) or (B3gat2) or (B3gat1) or (B3gat3)

4. UDPGal-chondroitin acetylgalactosaminyltransferase I, Golgi
   UDP-N-acetyl-D-galactosamine + cs,hs_linkage -> H+ + UDP C9H11N2O12P2 + Chondroitin sulfate precursor (GalNAc-GlcA-(Gal)2-Xyl-L-Ser (protein))  (Golgi apparatus)
   Genes: (Csgalnact1) or (Csgalnact2)

5. Chondroitin 4-sulfotransferase, Golgi apparatus
   2 3'-Phosphoadenylyl sulfate + Chondroitin sulfate precursor (GalNAc-GlcA-(Gal)2-Xyl-L-Ser (protein)) -> 2 Adenosine 3',5'-bisphosphate + cs_a,b,e_pre1 + 2 H+  (Golgi apparatus)
   Genes: (Chst14) or (Chst11) or (Chst13) or (Chst12)

6. Chondroitin glucuronyltransferase II, Golgi apparatus
   cs_a,b,e_pre1 + UDP-D-glucuronate -> UDP C9H11N2O12P2 + cs_a,b_pre2 + H+  (Golgi apparatus)
   Genes: (54480) or (Chsy3) or (Chpf) and (Chsy1)

7. Uridine diphosphoacetylgalactosamine-chondroitin acetylgalactosaminyltransferase II, Golgi
   UDP-N-acetyl-D-glucosamine + cs_a,b_pre2 -> H+ + UDP C9H11N2O12P2 + cs_a,b_pre3  (Golgi apparatus)
   Genes: (Csgalnact1) or (Chpf) and (Chsy1) or (Csgalnact2) or (Chsy3)

8. Chondroitin-glucuronate 5-epimerase
   cs_a,b_pre3 -> Chondroitin sulfate B (IdoA2S-GalNAc4S), precursor 4  (Golgi apparatus)

9. Chondroitin 4-sulfotransferase, Golgi apparatus
   Chondroitin sulfate B (IdoA2S-GalNAc4S), precursor 4 + 3'-Phosphoadenylyl sulfate -> Adenosine 3',5'-bisphosphate + H+ + Chondroitin sulfate B (IdoA2S-GalNAc4s), precursor 5  (Golgi apparatus)
   Genes: (Chst13) or (Chst14) or (Chst11) or (Chst12)

10. Uronyl 2-sulfotransferase, Golgi
   Chondroitin sulfate B (IdoA2S-GalNAc4s), precursor 5 + 3'-Phosphoadenylyl sulfate -> Adenosine 3',5'-bisphosphate + H+ + Chondroitin sulfate B / dermatan sulfate (IdoA2S-GalNAc4S) proteoglycan  (Golgi apparatus)
   Genes: Ust

11. Chondroitin 4-sulfotransferase, Golgi apparatus
   3'-Phosphoadenylyl sulfate + cs_a,b_pre3 -> Adenosine 3',5'-bisphosphate + H+ + Chondroitin sulfate A (GalNAc4S-GlcA) proteoglycan  (Golgi apparatus)
   Genes: (Chst14) or (Chst11) or (Chst13) or (Chst12)

12. Chondroitin 6-sulfotransferase, Golgi apparatus
   cs_a,b,e_pre1 + 2 3'-Phosphoadenylyl sulfate -> 2 Adenosine 3',5'-bisphosphate + 2 H+ + Chondroitin sulfate E (GalNAc4,6diS-GlcA), precursor 2  (Golgi apparatus)
   Genes: Chst7

13. Chondroitin glucuronyltransferase II, Golgi apparatus
   Chondroitin sulfate E (GalNAc4,6diS-GlcA), precursor 2 + UDP-D-glucuronate -> H+ + UDP C9H11N2O12P2 + Chondroitin sulfate E (GalNAc4,6diS-GlcA), precursor 3  (Golgi apparatus)
   Genes: (54480) or (Chsy3) or (Chpf) and (Chsy1)

14. Uridine diphosphoacetylgalactosamine-chondroitin acetylgalactosaminyltransferase II, Golgi
   Chondroitin sulfate E (GalNAc4,6diS-GlcA), precursor 3 + UDP-N-acetyl-D-glucosamine -> H+ + UDP C9H11N2O12P2 + Chondroitin sulfate E (GalNAc4,6diS-GlcA), precursor 4  (Golgi apparatus)
   Genes: (Csgalnact2) or (Csgalnact1) or (Chsy3) or (Chpf) and (Chsy1)

15. Chondroitin 4-sulfotransferase, Golgi apparatus
   Chondroitin sulfate E (GalNAc4,6diS-GlcA), precursor 4 + 3'-Phosphoadenylyl sulfate -> Adenosine 3',5'-bisphosphate + Chondroitin sulfate E (GalNAc4,6diS-GlcA), precursor 5a + H+  (Golgi apparatus)
   Genes: (Chst14) or (Chst11) or (Chst13) or (Chst12)

16. Chondroitin 6-sulfotransferase, Golgi apparatus
   3'-Phosphoadenylyl sulfate + Chondroitin sulfate E (GalNAc4,6diS-GlcA), precursor 5a -> Adenosine 3',5'-bisphosphate + H+ + Chondroitin sulfate E (GalNAc4,6diS-GlcA) proteoglycan  (Golgi apparatus)
   Genes: Chst7

17. Chondroitin 6-sulfotransferase, Golgi apparatus
   Chondroitin sulfate E (GalNAc4,6diS-GlcA), precursor 4 + 3'-Phosphoadenylyl sulfate -> Adenosine 3',5'-bisphosphate + H+ + Chondroitin sulfate E (GalNAc4,6diS-GlcA), precursor 5b  (Golgi apparatus)
   Genes: (Chst3) or (Chst7)

18. Chondroitin 4-sulfotransferase, Golgi apparatus
   Chondroitin sulfate E (GalNAc4,6diS-GlcA), precursor 5b + 3'-Phosphoadenylyl sulfate -> Adenosine 3',5'-bisphosphate + Chondroitin sulfate E (GalNAc4,6diS-GlcA) proteoglycan + H+  (Golgi apparatus)

19. Chondroitin 6-sulfotransferase, Golgi apparatus
   2 3'-Phosphoadenylyl sulfate + Chondroitin sulfate precursor (GalNAc-GlcA-(Gal)2-Xyl-L-Ser (protein)) -> 2 Adenosine 3',5'-bisphosphate + 2 H+ + cs_c,d,e_pre1  (Golgi apparatus)
   Genes: (Chst3) or (Chst7)

20. Chondroitin glucuronyltransferase II, Golgi apparatus
   UDP-D-glucuronate + cs_c,d,e_pre1 -> H+ + UDP C9H11N2O12P2 + Chondroitin sulfate C (GalNAc6S-GlcA), precursor 2  (Golgi apparatus)
   Genes: (54480) or (Chsy3) or (Chpf) and (Chsy1)

21. Uridine diphosphoacetylgalactosamine-chondroitin acetylgalactosaminyltransferase II, Golgi
   UDP-N-acetyl-D-glucosamine + Chondroitin sulfate C (GalNAc6S-GlcA), precursor 2 -> H+ + UDP C9H11N2O12P2 + Chondroitin sulfate C (GalNAc6S-GlcA), precursor 3  (Golgi apparatus)
   Genes: (Csgalnact1) or (Chpf) and (Chsy1) or (Csgalnact2) or (Chsy3)

22. Chondroitin 6-sulfotransferase, Golgi apparatus
   3'-Phosphoadenylyl sulfate + Chondroitin sulfate C (GalNAc6S-GlcA), precursor 3 -> Adenosine 3',5'-bisphosphate + H+ + Chondroitin sulfate C (GalNAc6S-GlcA) proteoglycan  (Golgi apparatus)
   Genes: (Chst3) or (Chst7)

23. Chondroitin 2-sulfotransferase, Golgi
   3'-Phosphoadenylyl sulfate + cs_c,d,e_pre1 -> Adenosine 3',5'-bisphosphate + Chondroitin sulfate D (GlcNAc6S-GlcA2S) precursor 2 + H+  (Golgi apparatus)
   Genes: Ust

24. Chondroitin glucuronyltransferase II, Golgi apparatus
   Chondroitin sulfate D (GlcNAc6S-GlcA2S) precursor 2 + UDP-D-glucuronate -> UDP C9H11N2O12P2 + Chondroitin sulfate D (GlcNAc6S-GlcA2S), precursor 3 + H+  (Golgi apparatus)
   Genes: (54480) or (Chsy3) or (Chpf) and (Chsy1)

25. Uridine diphosphoacetylgalactosamine-chondroitin acetylgalactosaminyltransferase II, Golgi
   UDP-N-acetyl-D-glucosamine + Chondroitin sulfate D (GlcNAc6S-GlcA2S), precursor 3 -> Chondroitin sulfate D (GlcNAc6S-GlcA2S), precursor 4 + UDP C9H11N2O12P2 + H+  (Golgi apparatus)
   Genes: (Csgalnact1) or (Chpf) and (Chsy1) or (Csgalnact2) or (Chsy3)

26. Chondroitin 6-sulfotransferase, Golgi apparatus
   Chondroitin sulfate D (GlcNAc6S-GlcA2S), precursor 4 + 3'-Phosphoadenylyl sulfate -> Adenosine 3',5'-bisphosphate + Chondroitin sulfate D (GlcNAc6S-GlcA2S), precursor 5 + H+  (Golgi apparatus)
   Genes: (Chst3) or (Chst7)

27. Chondroitin 2-sulfotransferase, Golgi
   3'-Phosphoadenylyl sulfate + Chondroitin sulfate D (GlcNAc6S-GlcA2S), precursor 5 -> Adenosine 3',5'-bisphosphate + Chondroitin sulfate D (GlcNAc6S-GlcA2S) proteoglycan + H+  (Golgi apparatus)
   Genes: Ust

28. Chondroitin 4-sulfotransferase, Golgi apparatus
   2 3'-Phosphoadenylyl sulfate + cs_c,d,e_pre1 -> 2 Adenosine 3',5'-bisphosphate + Chondroitin sulfate E (GalNAc4,6diS-GlcA), precursor 2 + 2 H+  (Golgi apparatus)

29. Alpha-N-acetylglucosaminyltransferase I, Golgi apparatus
   UDP-N-acetyl-D-glucosamine + cs,hs_linkage -> H+ + UDP C9H11N2O12P2 + Heparan sulfate, precursor 1  (Golgi apparatus)
   Genes: (Extl3) or (Extl2)

30. Heparan glucuronyltransferase II
   UDP-D-glucuronate + Heparan sulfate, precursor 1 -> H+ + Heparan sulfate, precursor 2 + UDP C9H11N2O12P2  (Golgi apparatus)
   Genes: (Ext1 and Ext2) or (Ext1 and Ext2)

31. Alpha-N-acetylglucosaminyltransferase II
   UDP-N-acetyl-D-glucosamine + Heparan sulfate, precursor 2 -> H+ + UDP C9H11N2O12P2 + Heparan sulfate, precursor 3  (Golgi apparatus)
   Genes: (Ext1 and Ext2) or (Extl3) or (Ext1 and Ext2) or (Extl1)

32. Heparan glucuronyltransferase II
   UDP-D-glucuronate + Heparan sulfate, precursor 3 -> H+ + UDP C9H11N2O12P2 + Heparan sulfate, precursor 4  (Golgi apparatus)
   Genes: (Ext1 and Ext2) or (Ext1 and Ext2)

33. Alpha-N-acetylglucosaminyltransferase II
   UDP-N-acetyl-D-glucosamine + Heparan sulfate, precursor 4 -> H+ + UDP C9H11N2O12P2 + Heparan sulfate, precursor 5  (Golgi apparatus)
   Genes: (Ext1 and Ext2) or (Extl3) or (Ext1 and Ext2) or (Extl1)

34. Heparan glucuronyltransferase II
   UDP-D-glucuronate + Heparan sulfate, precursor 5 -> H+ + UDP C9H11N2O12P2 + Heparan sulfate, precursor 6  (Golgi apparatus)
   Genes: (Ext1 and Ext2) or (Ext1 and Ext2)

35. Alpha-N-acetylglucosaminyltransferase II
   UDP-N-acetyl-D-glucosamine + Heparan sulfate, precursor 6 -> H+ + UDP C9H11N2O12P2 + Heparan sulfate, precursor 7  (Golgi apparatus)
   Genes: (Ext1 and Ext2) or (Extl3) or (Ext1 and Ext2) or (Extl1)

36. Heparan glucuronyltransferase II
   UDP-D-glucuronate + Heparan sulfate, precursor 7 -> H+ + UDP C9H11N2O12P2 + Heparan sulfate, precursor 8  (Golgi apparatus)
   Genes: (Ext1 and Ext2) or (Ext1 and Ext2)

37. Alpha-N-acetylglucosaminyltransferase II
   UDP-N-acetyl-D-glucosamine + Heparan sulfate, precursor 8 -> H+ + UDP C9H11N2O12P2 + Heparan sulfate, precursor 9  (Golgi apparatus)
   Genes: (Ext1 and Ext2) or (Extl3) or (Ext1 and Ext2) or (Extl1)

38. GlcNAc N-deacetylase / N-sulfotransferase
   4 3'-Phosphoadenylyl sulfate + Heparan sulfate, precursor 9 + 4 H2O -> 4 Adenosine 3',5'-bisphosphate + 4 H+ + 4 Acetate + Heparan sulfate, precursor 10  (Golgi apparatus)
   Genes: (Ndst4) or (Ndst1) or (Ndst3) or (Ndst2)

39. Heparosan-N-sulfate-glucuronate 5-epimerase
   Heparan sulfate, precursor 10 -> Heparan sulfate, precursor 11  (Golgi apparatus)
   Genes: Glce

40. Uronyl 2-sulfotransferase, Golgi
   2 3'-Phosphoadenylyl sulfate + Heparan sulfate, precursor 11 -> 2 Adenosine 3',5'-bisphosphate + 2 H+ + Heparan sulfate, precursor 12  (Golgi apparatus)
   Genes: Hs2st1

41. Heparan sulfate 6-sulfotransferase, Golgi apparatus
   3 3'-Phosphoadenylyl sulfate + Heparan sulfate, precursor 12 -> 3 Adenosine 3',5'-bisphosphate + 3 H+ + Heparan sulfate, precursor 13  (Golgi apparatus)
   Genes: (Hs6st3) or (Hs6st1) or (Hs6st2) or (Hs6st2)

42. Heparin-glucosamine 3-O-sulfotransferase
   3'-Phosphoadenylyl sulfate + Heparan sulfate, precursor 13 -> Adenosine 3',5'-bisphosphate + H+ + Heparan sulfate, precursor 14  (Golgi apparatus)
   Genes: (Hs3st1) or (Hs3st4) or (Hs3st5)

43. Heparin-glucosamine 3-O-sulfotransferase
   3'-Phosphoadenylyl sulfate + Heparan sulfate, precursor 14 -> Adenosine 3',5'-bisphosphate + H+ + Heparan sulfate, precursor 15  (Golgi apparatus)
   Genes: (Hs3st2) or (Hs3st4) or (Hs3st5)

44. Heparin-glucosamine 3-O-sulfotransferase
   3'-Phosphoadenylyl sulfate + Heparan sulfate, precursor 15 -> Adenosine 3',5'-bisphosphate + H+ + Heparan sulfate proteoglycan  (Golgi apparatus)
   Genes: (Hs3st4) or (9952) or (Hs3st3a1) or (Hs3st3b1) or (9954) or (Hs3st6)

45. UDP-xylose:protein xylosyltransferase, endoplasmic reticulum
   Ser__Gly/Ala__X__Gly + UDP-D-xylose -> UDP C9H11N2O12P2 + Xyl-L-Ser (protein) + H+  (endoplasmic reticulum)
   Genes: (Xylt1) or (Xylt2)

Genes: Csgalnact1, Csgalnact2, Chpf, Chsy1, Chsy3, B3galt6, B4galt7, Glce, 54480, Ext1, Ext2, B3gat1, B3gat2, B3gat3, Ndst4, Ndst1, Ndst3, Ndst2, Extl3, Extl2, Extl1, Ust, Hs2st1, Hs3st1, Hs3st4, Hs3st5, Hs3st2, 9952, Hs3st3a1, Hs3st3b1, 9954, Hs3st6, Chst14, Chst11, Chst13, Chst12, Chst3, Chst7, Hs6st3, Hs6st1, Hs6st2, Xylt1, Xylt2

Subsystem: Chondroitin / heparan sulfate biosynthesis